Pathway: Metabolic pathways - Corynebacterium sp. Z-1 (part 3 of 3)
KEGG pathway core01100
Organism: Corynebacterium sp. Z-1 (Prokaryotes > Bacteria > Actinomycetota > Corynebacterium)
The steps and any description are KEGG's general ones. This genome's genes are matched to them by orthology.
Only part of this genome's gene assignments is listed here.

Further reactions
7,8-Diaminononanoate <=> Dethiobiotin. ATP + 7,8-Diaminononanoate + CO2 <=> ADP + Orthophosphate + Dethiobiotin (R03182, EC 6.3.3.3). Catalysed by dethiobiotin synthetase: bioD (RIU96_11730).
Dethiobiotin <=> Biotin. Dethiobiotin + Sulfur donor + 2 S-Adenosyl-L-methionine + 2 e- + 2 H+ <=> Biotin + 2 L-Methionine + 2 5'-Deoxyadenosine (R01078, EC 2.8.1.6). Catalysed by biotin synthase: bioB (RIU96_02490).
L-Threonine <=> 2-Oxobutanoate. L-Threonine <=> 2-Oxobutanoate + Ammonia (R00996, EC 4.3.1.19). Catalysed by threonine dehydratase: ilvA (RIU96_10040).
Indoleglycerol phosphate <=> L-Tryptophan. L-Serine + Indoleglycerol phosphate <=> L-Tryptophan + D-Glyceraldehyde 3-phosphate + H2O (R02722, EC 4.2.1.20). Catalysed by tryptophan synthase alpha chain: trpA.
(2R)-3-Sulfolactate <=> 3-Sulfopyruvate. (2R)-3-Sulfolactate + NAD+ <=> 3-Sulfopyruvate + NADH + H+ (R07136, EC 1.1.1.37). Catalysed by malate dehydrogenase: RIU96_11150.
N-Acylsphingosine <=> Sphingosine. N-Acylsphingosine + H2O <=> Fatty acid + Sphingosine (R01494, EC 3.5.1.23). Catalysed by neutral ceramidase: RIU96_11190.
L-Serine <=> Pyruvate. L-Serine <=> Pyruvate + Ammonia (R00220, EC 4.3.1.19). Catalysed by threonine dehydratase: ilvA.
8-Amino-7-(carboxyamino)nonanoate <=> Dethiobiotin. 8-Amino-7-(carboxyamino)nonanoate + ATP <=> Dethiobiotin + ADP + Orthophosphate (R12934, EC 6.3.3.3). Catalysed by dethiobiotin synthetase: bioD.
dTDP-glucose <=> dTDP-4-oxo-6-deoxy-D-glucose. dTDP-glucose <=> dTDP-4-oxo-6-deoxy-D-glucose + H2O (R06513, EC 4.2.1.46). Catalysed by dTDP-glucose 4,6-dehydratase: rfbB (RIU96_03555).
L-Glutamate + L-Cysteine <=> gamma-L-Glutamyl-L-cysteine. ATP + L-Glutamate + L-Cysteine <=> ADP + Orthophosphate + gamma-L-Glutamyl-L-cysteine (R00894, EC 6.3.2.2). Catalysed by glutamate---cysteine ligase / carboxylate-amine ligase: RIU96_00590.
Sulfate <=> Adenylyl sulfate. ATP + Sulfate <=> Diphosphate + Adenylyl sulfate (R00529, EC 2.7.7.4). Catalysed by sulfate adenylyltransferase subunit 2: cysD (RIU96_01010).
(R)-2-Methylmalate <=> 2-Methylmaleate. (R)-2-Methylmalate <=> 2-Methylmaleate + H2O (R03896, EC 4.2.1.35). Catalysed by 3-isopropylmalate/(R)-2-methylmalate dehydratase large subunit: leuC; 3-isopropylmalate/(R)-2-methylmalate dehydratase small subunit: leuD.
2-Methylmaleate <=> D-erythro-3-Methylmalate. 2-Methylmaleate + H2O <=> D-erythro-3-Methylmalate (R03898, EC 4.2.1.35). Catalysed by 3-isopropylmalate/(R)-2-methylmalate dehydratase large subunit: leuC; 3-isopropylmalate/(R)-2-methylmalate dehydratase small subunit: leuD.
UDP-alpha-D-galactose <=> UDP-glucose. UDP-glucose <=> UDP-alpha-D-galactose (R00291, EC 5.1.3.2). Catalysed by UDP-glucose 4-epimerase: galE (RIU96_03810), galE (RIU96_09180).
(S)-1-Pyrroline-5-carboxylate <=> L-Proline. L-Proline + NAD+ <=> (S)-1-Pyrroline-5-carboxylate + NADH + H+ (R01248, EC 1.5.1.2). Catalysed by pyrroline-5-carboxylate reductase: proC.
Prephenate <=> Phenylpyruvate. Prephenate <=> Phenylpyruvate + H2O + CO2 (R01373, EC 4.2.1.51). Catalysed by prephenate dehydratase: pheA (RIU96_01350).
Isocitrate <=> Citrate. Citrate <=> Isocitrate (R01324, EC 4.2.1.3). Catalysed by aconitate hydratase A / 2-methylisocitrate dehydratase: acnA.
alpha-D-Glucose 6-phosphate <=> D-Glucose 1-phosphate. D-Glucose 1-phosphate <=> alpha-D-Glucose 6-phosphate (R00959, EC 5.4.2.2). Catalysed by phosphoglucomutase: pgm (RIU96_11890).
L-Arogenate <=> L-Phenylalanine. L-Arogenate <=> L-Phenylalanine + H2O + CO2 (R00691, EC 4.2.1.51). Catalysed by prephenate dehydratase: pheA.
UDP-glucose <=> UDP-6-sulfoquinovose. UDP-glucose + Sulfite <=> UDP-6-sulfoquinovose + H2O (R05775, EC 3.13.1.1). Catalysed by UDP-sulfoquinovose synthase: RIU96_06095.
Starch <=> D-Glucose 1-phosphate. Starch + Orthophosphate <=> Amylose + D-Glucose 1-phosphate (R02111, EC 2.4.1.1). Catalysed by 4-alpha-glucanotransferase: malQ (RIU96_10860).
D-Glucose 1-phosphate <=> D-Glucose 6-phosphate (R08639, EC 5.4.2.2). Catalysed by phosphoglucomutase: pgm.
Hexadecanoic acid <=> Palmitoyl-CoA. ATP + Hexadecanoic acid + CoA <=> AMP + Palmitoyl-CoA + Diphosphate (R01280, EC 6.2.1.3). Catalysed by long-chain-fatty-acid---CoA ligase: RIU96_03650, RIU96_03655.
D-Ribose 5-phosphate + D-Glyceraldehyde 3-phosphate + L-Glutamine <=> Pyridoxal phosphate. D-Ribose 5-phosphate + D-Glyceraldehyde 3-phosphate + L-Glutamine <=> Pyridoxal phosphate + L-Glutamate + 3 H2O + Orthophosphate (R10089, EC 4.3.3.6). Catalysed by pyridoxal 5'-phosphate synthase pdxS subunit: pdxS (RIU96_08340); pyridoxal 5'-phosphate synthase pdxT subunit: pdxT (RIU96_08335).
2-Oxoadipate <=> Glutaryl-CoA. 2-Oxoadipate + CoA + NAD+ <=> Glutaryl-CoA + CO2 + NADH + H+ (R01933, EC 1.2.1.-). Catalysed by dihydrolipoyl dehydrogenase: lpdA.
3-Oxostearoyl-[acp] <=> (3R)-3-Hydroxyoctadecanoyl-[acyl-carrier protein]. 3-Oxostearoyl-[acp] + NADPH + H+ <=> (3R)-3-Hydroxyoctadecanoyl-[acyl-carrier protein] + NADP+ (R07763, EC 1.1.1.100). Catalysed by 3-oxoacyl-[acyl-carrier protein] reductase: RIU96_10405.
Acetoacetyl-CoA <=> Acetoacetate. Succinyl-CoA + Acetoacetate <=> Succinate + Acetoacetyl-CoA (R00410, EC 2.8.3.5). Catalysed by 3-oxoacid CoA-transferase subunit A: RIU96_04615; 3-oxoacid CoA-transferase subunit B: RIU96_04620.
Propanoyl-CoA <=> Propanoyl phosphate. Propanoyl-CoA + Orthophosphate <=> Propanoyl phosphate + CoA (R00921, EC 2.3.1.8). Catalysed by phosphate acetyltransferase: pta.
Fumarate <=> L-Aspartate. L-Aspartate <=> Fumarate + Ammonia (R00490, EC 4.3.1.1). Catalysed by aspartate ammonia-lyase: aspA (RIU96_08375).
L-Glutamate <=> L-Glutamine. L-Glutamine + H2O <=> L-Glutamate + Ammonia (R00256, EC 3.5.1.2, 6.3.5.5). Catalysed by carbamoyl-phosphate synthase large subunit: carB; carbamoyl-phosphate synthase small subunit: carA; phosphoribosylformylglycinamidine synthase subunit PurQ / glutaminase: purQ.
L-Glutamate <=> D-Glutamate (R00260, EC 5.1.1.3). Catalysed by glutamate racemase: murI (RIU96_11640).
2-Oxoglutarate <=> L-Glutamate. 2 L-Glutamate + NADP+ <=> L-Glutamine + 2-Oxoglutarate + NADPH + H+ (R00114, EC 1.4.1.13). Catalysed by glutamate synthase (NADPH) large chain: gltB.
Pyridoxine <=> Pyridoxine phosphate. ATP + Pyridoxine <=> ADP + Pyridoxine phosphate (R01909, EC 2.7.1.35). Catalysed by pyridoxine kinase: pdxY (RIU96_10810).
Pyruvate <=> Acetyl-CoA. Pyruvate + CoA + NAD+ <=> Acetyl-CoA + CO2 + NADH + H+ (R00209, EC 1.2.1.104). Catalysed by pyruvate dehydrogenase E1 component: aceE (RIU96_10580); dihydrolipoyl dehydrogenase: lpdA; pyruvate dehydrogenase E2 component (dihydrolipoyllysine-residue acetyltransferase): sucB (RIU96_10365).
Phosphoenolpyruvate <=> Pyruvate. Nucleoside triphosphate + Pyruvate <=> NDP + Phosphoenolpyruvate (R02320, EC 2.7.1.40). Catalysed by pyruvate kinase: pyk.
2-Oxoglutarate <=> Succinyl-CoA. 2-Oxoglutarate + CoA + NAD+ <=> Succinyl-CoA + CO2 + NADH + H+ (R08549, EC 1.2.1.105). Catalysed by dihydrolipoyl dehydrogenase: lpdA.
D-Glutamate <=> D-Glutamine. D-Glutamine + H2O <=> D-Glutamate + Ammonia (R01579, EC 3.5.1.2). Catalysed by phosphoribosylformylglycinamidine synthase subunit PurQ / glutaminase: purQ.
(S)-3-Hydroxyisobutyrate <=> (S)-Methylmalonate semialdehyde. (S)-3-Hydroxyisobutyrate + NAD+ <=> (S)-Methylmalonate semialdehyde + NADH + H+ (R05066, EC 1.1.1.31). Catalysed by 3-hydroxyisobutyrate dehydrogenase: mmsB (RIU96_06160).
GDP <=> GTP. GTP + Pyruvate <=> GDP + Phosphoenolpyruvate (R00430, EC 2.7.1.40). Catalysed by pyruvate kinase: pyk.
GTP <=> 3',5'-Cyclic GMP. GTP <=> 3',5'-Cyclic GMP + Diphosphate (R00434, EC 4.6.1.1). Catalysed by adenylate cyclase: RIU96_03355.
Guanine <=> GMP. GMP + Diphosphate <=> Guanine + 5-Phospho-alpha-D-ribose 1-diphosphate (R01229, EC 2.4.2.8). Catalysed by hypoxanthine phosphoribosyltransferase: hpt (RIU96_00455).
Xanthine <=> Xanthosine 5'-phosphate. Xanthosine 5'-phosphate + Diphosphate <=> Xanthine + 5-Phospho-alpha-D-ribose 1-diphosphate (R02142, EC 2.4.2.8). Catalysed by hypoxanthine phosphoribosyltransferase: hpt.
dGTP <=> dGMP. dGTP + H2O <=> dGMP + Diphosphate (R01855, EC 3.6.1.-). Catalysed by XTP/dITP diphosphohydrolase: rdgB (RIU96_11625).
dGTP <=> Deoxyguanosine. dGTP + H2O <=> Deoxyguanosine + Triphosphate (R01856, EC 3.1.5.1). Catalysed by dGTPase: RIU96_10750.
Tetrahydrofolate <=> 10-Formyltetrahydrofolate. L-Methionyl-tRNA + 10-Formyltetrahydrofolate <=> Tetrahydrofolate + N-Formylmethionyl-tRNA (R03940, EC 2.1.2.9). Catalysed by methionyl-tRNA formyltransferase: fmt (RIU96_08695).
Tetrahydrofolate <=> 5,10-Methenyltetrahydrofolate. 5'-Phosphoribosylglycinamide + 5,10-Methenyltetrahydrofolate + H2O <=> 5'-Phosphoribosyl-N-formylglycinamide + Tetrahydrofolate (R04326, EC 2.1.2.2). Catalysed by phosphoribosylglycinamide formyltransferase 1: purN.
AMP <=> Adenine. AMP + H2O <=> Adenine + D-Ribose 5-phosphate (R00182, EC 3.2.2.4). Catalysed by AMP nucleosidase: amn (RIU96_02520).
ATP <=> 3',5'-Cyclic AMP. ATP <=> 3',5'-Cyclic AMP + Diphosphate (R00089, EC 4.6.1.1). Catalysed by adenylate cyclase: RIU96_03355.
dATP <=> dADP. dATP + Pyruvate <=> dADP + Phosphoenolpyruvate (R01138, EC 2.7.1.40). Catalysed by pyruvate kinase: pyk.
dADP <=> dAMP. ATP + dAMP <=> ADP + dADP (R01547, EC 2.7.4.3). Catalysed by adenylate kinase: RIU96_04270.
IMP <=> Hypoxanthine. IMP + Diphosphate <=> Hypoxanthine + 5-Phospho-alpha-D-ribose 1-diphosphate (R01132, EC 2.4.2.8). Catalysed by hypoxanthine phosphoribosyltransferase: hpt.
Dimethylallyl diphosphate <=> tRNA containing 6-isopentenyladenosine. Dimethylallyl diphosphate + tRNA adenine <=> Diphosphate + tRNA containing 6-isopentenyladenosine (R01122, EC 2.5.1.75). Catalysed by tRNA dimethylallyltransferase: miaA (RIU96_09270).
3-Methyl-2-oxobutanoic acid <=> L-Valine. L-Valine + Pyruvate <=> 3-Methyl-2-oxobutanoic acid + L-Alanine (R01215, EC 2.6.1.66). Catalysed by alanine-synthesizing transaminase: RIU96_01055.
D-Fructose 1-phosphate <=> Glycerone phosphate. D-Fructose 1-phosphate <=> Glycerone phosphate + D-Glyceraldehyde (R02568, EC 4.1.2.13). Catalysed by fructose-bisphosphate aldolase, class II: fbaA.
D-Fructose 1-phosphate <=> D-Fructose 1,6-bisphosphate. ATP + D-Fructose 1-phosphate <=> ADP + D-Fructose 1,6-bisphosphate (R13203, EC 2.7.1.56). Catalysed by 1-phosphofructokinase: RIU96_09230.
D-Fructose <=> D-Fructose 1-phosphate. Protein N(pi)-phospho-L-histidine + D-Fructose <=> Protein histidine + D-Fructose 1-phosphate (R03232, EC 2.7.1.202). Catalysed by fructose PTS system EIIBC or EIIC component: RIU96_09235.
beta-D-Glucose <=> beta-D-Glucose 6-phosphate. ATP + beta-D-Glucose <=> ADP + beta-D-Glucose 6-phosphate (R01600, EC 2.7.1.2). Catalysed by glucokinase: RIU96_10275.
beta-D-Glucose <=> beta-D-Glucose 6-phosphate. Polyphosphate + beta-D-Glucose <=> Polyphosphate + beta-D-Glucose 6-phosphate (R02187, EC 2.7.1.63). Catalysed by polyphosphate glucokinase: RIU96_09130.
CDP <=> CMP. ATP + CMP <=> ADP + CDP (R00512, EC 2.7.4.25). Catalysed by CMP/dCMP kinase: cmk (RIU96_08150).
dCTP <=> dUTP. dCTP + H2O <=> dUTP + Ammonia (R02325, EC 3.5.4.13). Catalysed by dCTP deaminase: dcd (RIU96_01080).
L-Serine <=> 5,10-Methylenetetrahydromethanopterin. L-Serine + 5,6,7,8-Tetrahydromethanopterin <=> 5,10-Methylenetetrahydromethanopterin + Glycine + H2O (R09099, EC 2.1.2.1). Catalysed by glycine hydroxymethyltransferase: glyA.
Uroporphyrinogen I <=> Coproporphyrinogen I. Uroporphyrinogen I <=> Coproporphyrinogen I + 4 CO2 (R04972, EC 4.1.1.37). Catalysed by uroporphyrinogen decarboxylase: hemE.
Heme <=> Heme O. Heme + H2O + trans,trans-Farnesyl diphosphate <=> Heme O + Diphosphate (R07411, EC 2.5.1.141). Catalysed by heme o synthase: RIU96_08590.
Hydroxyproline <=> L-1-Pyrroline-3-hydroxy-5-carboxylate. Hydroxyproline + NAD+ <=> L-1-Pyrroline-3-hydroxy-5-carboxylate + NADH + H+ (R03291, EC 1.5.1.2). Catalysed by pyrroline-5-carboxylate reductase: proC.
Hydroxyproline <=> L-1-Pyrroline-3-hydroxy-5-carboxylate. Hydroxyproline + NADP+ <=> L-1-Pyrroline-3-hydroxy-5-carboxylate + NADPH + H+ (R03293, EC 1.5.1.2). Catalysed by pyrroline-5-carboxylate reductase: proC.
alpha-D-Ribose 1-phosphate <=> D-Ribose 5-phosphate (R01057, EC 5.4.2.2). Catalysed by phosphoglucomutase: pgm.
UMP <=> Uracil. UMP + Diphosphate <=> Uracil + 5-Phospho-alpha-D-ribose 1-diphosphate (R00966, EC 2.4.2.9). Catalysed by uracil phosphoribosyltransferase: upp (RIU96_04755); pyrimidine operon attenuation protein / uracil phosphoribosyltransferase: pyrR (RIU96_08770).
Thiamin diphosphate <=> Thiamin monophosphate. Thiamin diphosphate + H2O <=> Thiamin monophosphate + Orthophosphate (R00615, EC 3.6.1.-). Catalysed by ribosome biogenesis GTPase / thiamine phosphate phosphatase: rsgA.
Thiamin diphosphate <=> Thiamin triphosphate. Thiamin diphosphate + ADP <=> Thiamin triphosphate + AMP (R11319, EC 2.7.4.3). Catalysed by adenylate kinase: RIU96_04270.
Phosphatidyl-myo-inositol monomannoside <=> Triacylated phosphatidyl-myo-inositol monomannoside. Acyl-CoA + Phosphatidyl-myo-inositol monomannoside <=> CoA + Triacylated phosphatidyl-myo-inositol monomannoside (R12039, EC 2.3.1.265). Catalysed by phosphatidylinositol dimannoside acyltransferase: RIU96_08990.
Triacylated phosphatidyl-myo-inositol monomannoside <=> Triacylated phosphatidyl-myo-inositol dimannoside. GDP-D-mannose + Triacylated phosphatidyl-myo-inositol monomannoside <=> GDP + Triacylated phosphatidyl-myo-inositol dimannoside (R12041, EC 2.4.1.346). Catalysed by phosphatidyl-myo-inositol dimannoside synthase: RIU96_10280.
Phosphatidyl-myo-inositol monomannoside <=> Phosphatidyl-myo-inositol dimannoside. GDP-D-mannose + Phosphatidyl-myo-inositol monomannoside <=> GDP + Phosphatidyl-myo-inositol dimannoside (R12040, EC 2.4.1.346). Catalysed by phosphatidyl-myo-inositol dimannoside synthase: RIU96_10280.
Phosphatidyl-myo-inositol dimannoside <=> Triacylated phosphatidyl-myo-inositol dimannoside. Acyl-CoA + Phosphatidyl-myo-inositol dimannoside <=> CoA + Triacylated phosphatidyl-myo-inositol dimannoside (R12042, EC 2.3.1.265). Catalysed by phosphatidylinositol dimannoside acyltransferase: RIU96_08990.
Links Ubiquinol and Ubiquinone. 2 Ubiquinol + Oxygen + 4 H+ <=> 2 Ubiquinone + 2 H2O + 4 H+ (R11325, EC 7.1.1.7). Catalysed by cytochrome bd ubiquinol oxidase subunit II: cydB (RIU96_05465), cydB (RIU96_07745).
UDP-N-acetylmuramoyl-L-alanyl-gamma-D-glutamyl-meso-2,6-diaminopimelate <=> UDP-N-acetylmuramoyl-L-alanyl-D-glutamyl-6-carboxy-L-lysyl-D-alanyl-D-alanine. ATP + UDP-N-acetylmuramoyl-L-alanyl-gamma-D-glutamyl-meso-2,6-diaminopimelate + D-Alanyl-D-alanine <=> ADP + Orthophosphate + UDP-N-acetylmuramoyl-L-alanyl-D-glutamyl-6-carboxy-L-lysyl-D-alanyl-D-alanine (R04617, EC 6.3.2.10). Catalysed by UDP-N-acetylmuramoyl-tripeptide--D-alanyl-D-alanine ligase: murF (RIU96_10190).
UDP-N-acetylmuramoyl-L-alanyl-D-glutamyl-6-carboxy-L-lysyl-D-alanyl-D-alanine <=> Undecaprenyl-diphospho-N-acetylmuramoyl-L-alanyl-D-glutamyl-meso-2,6-diaminopimeloyl-D-alanyl-D-alanine. UDP-N-acetylmuramoyl-L-alanyl-D-glutamyl-6-carboxy-L-lysyl-D-alanyl-D-alanine + di-trans,poly-cis-Undecaprenyl phosphate <=> UMP + Undecaprenyl-diphospho-N-acetylmuramoyl-L-alanyl-D-glutamyl-meso-2,6-diaminopimeloyl-D-alanyl-D-alanine (R05630, EC 2.7.8.13). Catalysed by phospho-N-acetylmuramoyl-pentapeptide-transferase: mraY (RIU96_10185).
alpha,alpha'-Trehalose 6-phosphate <=> alpha,alpha-Trehalose. alpha,alpha'-Trehalose 6-phosphate + H2O <=> alpha,alpha-Trehalose + Orthophosphate (R02778, EC 3.1.3.12). Catalysed by trehalose 6-phosphate phosphatase: otsB (RIU96_00280).
O-Succinyl-L-homoserine <=> 2-Oxobutanoate. O-Succinyl-L-homoserine + H2O <=> 2-Oxobutanoate + Succinate + Ammonia (R00999, EC 2.5.1.48). Catalysed by cystathionine gamma-synthase: RIU96_11275.
O-Succinyl-L-homoserine <=> L-Homocysteine. O-Succinyl-L-homoserine + Hydrogen sulfide <=> L-Homocysteine + Succinate (R01288, EC 2.5.1.48). Catalysed by cystathionine gamma-synthase: RIU96_11275.
dGDP <=> dGTP. dGTP + Pyruvate <=> dGDP + Phosphoenolpyruvate (R01858, EC 2.7.1.40). Catalysed by pyruvate kinase: pyk.
dGDP <=> dGMP. ATP + dGMP <=> ADP + dGDP (R02090, EC 2.7.4.8). Catalysed by guanylate kinase: gmk.
dCDP <=> dCMP. ATP + dCMP <=> ADP + dCDP (R01665, EC 2.7.4.25). Catalysed by CMP/dCMP kinase: cmk.
L-Alanine <=> D-Alanine (R00401, EC 5.1.1.1). Catalysed by alanine racemase: alr (RIU96_04410).
Indole <=> L-Tryptophan. L-Serine + Indole <=> L-Tryptophan + H2O (R00674, EC 4.2.1.20). Catalysed by tryptophan synthase alpha chain: trpA.
Pyridoxamine phosphate <=> Pyridoxamine. ATP + Pyridoxamine <=> ADP + Pyridoxamine phosphate (R02493, EC 2.7.1.35). Catalysed by pyridoxine kinase: pdxY.
O-Phospho-L-serine <=> L-Cysteine. O-Phospho-L-serine + Hydrogen sulfide <=> L-Cysteine + Orthophosphate (R07274, EC 2.5.1.47). Catalysed by cysteine synthase: cysK.
7,8-Diaminononanoate <=> 8-Amino-7-(carboxyamino)nonanoate. 7,8-Diaminononanoate + CO2 <=> 8-Amino-7-(carboxyamino)nonanoate (R12933, EC 6.3.3.3). Catalysed by dethiobiotin synthetase: bioD.
Urea <=> HCO3-. Urea + 2 H2O <=> HCO3- + 2 Ammonia (R13420, EC 3.5.1.5). Catalysed by urease subunit alpha: ureC (RIU96_09865); urease subunit beta: RIU96_09870.
ADP-glucose <=> alpha-Maltose 1-phosphate. ADP-glucose + D-Glucose 1-phosphate <=> ADP + alpha-Maltose 1-phosphate (R11530, EC 2.4.1.342). Catalysed by alpha-maltose-1-phosphate synthase: glgA (RIU96_06935).
alpha-Maltose 1-phosphate <=> Amylose. alpha-Maltose 1-phosphate + Amylose(n) <=> Orthophosphate + Amylose(n+2) (R09994, EC 2.4.99.16). Catalysed by starch synthase (maltosyl-transferring): RIU96_07265.
Starch <=> Dextrin. Starch <=> Dextrin + Maltose (R02112, EC 3.2.1.1). Catalysed by maltose alpha-D-glucosyltransferase / alpha-amylase: treS (RIU96_10930).
Maltodextrin <=> Maltose. Maltodextrin + H2O <=> Maltose (R11262, EC 3.2.1.1). Catalysed by maltose alpha-D-glucosyltransferase / alpha-amylase: treS.
Maltose <=> alpha,alpha-Trehalose (R01557, EC 5.4.99.16). Catalysed by maltose alpha-D-glucosyltransferase / alpha-amylase: treS.
Maltose <=> D-Glucose. Amylose + n D-Glucose <=> n Maltose (R05196, EC 2.4.1.25). Catalysed by 4-alpha-glucanotransferase: malQ.
Sphinganine <=> Dihydroceramide. Dihydroceramide + H2O <=> Fatty acid + Sphinganine (R06518, EC 3.5.1.23). Catalysed by neutral ceramidase: RIU96_11190.
Phytosphingosine <=> Phytoceramide. Phytoceramide + H2O <=> Fatty acid + Phytosphingosine (R06528, EC 3.5.1.23). Catalysed by neutral ceramidase: RIU96_11190.
CDP-diacylglycerol <=> Phosphatidylglycerophosphate. CDP-diacylglycerol + sn-Glycerol 3-phosphate <=> CMP + Phosphatidylglycerophosphate (R01801, EC 2.7.8.5). Catalysed by CDP-diacylglycerol---glycerol-3-phosphate 3-phosphatidyltransferase: pgsA (RIU96_09395).
Cardiolipin <=> Phosphatidylglycerol. 2 Phosphatidylglycerol <=> Cardiolipin + Glycerol (R07390, EC 2.7.8.-). Catalysed by cardiolipin synthase A/B: cls (RIU96_00625).
D-Glucose 6-phosphate <=> D-Glucose. ATP + D-Glucose <=> ADP + D-Glucose 6-phosphate (R00299, EC 2.7.1.2). Catalysed by glucokinase: RIU96_10275.
D-Glucose 6-phosphate <=> D-Fructose 6-phosphate (R00771, EC 5.3.1.9). Catalysed by glucose-6-phosphate isomerase: pgi.
Cys-Gly <=> Glycine + L-Cysteine. Cys-Gly + H2O <=> L-Cysteine + Glycine (R00899, EC 3.4.11.2). Catalysed by aminopeptidase N: pepN (RIU96_11265).
R-S-Cysteinylglycine <=> S-Substituted L-cysteine. R-S-Cysteinylglycine + H2O <=> S-Substituted L-cysteine + Glycine (R04951, EC 3.4.11.2). Catalysed by aminopeptidase N: pepN.
L-Asparagine <=> L-Aspartate. ATP + L-Aspartate + L-Glutamine + H2O <=> AMP + Diphosphate + L-Asparagine + L-Glutamate (R00578, EC 6.3.5.4). Catalysed by asparagine synthase (glutamine-hydrolysing): asnB (RIU96_10330).
ITP <=> IMP. ITP + H2O <=> IMP + Diphosphate (R00720, EC 3.6.1.66). Catalysed by XTP/dITP diphosphohydrolase: rdgB.
ITP <=> IDP. ATP + IDP <=> ADP + ITP (R00722, EC 2.7.4.6). Catalysed by nucleoside-diphosphate kinase: ndk.
O-Acetyl-L-homoserine <=> L-Homocysteine. O-Acetyl-L-homoserine + Thiosulfate + Thioredoxin + H+ <=> L-Homocysteine + Sulfite + Thioredoxin disulfide + Acetate (R02026). Catalysed by cystathionine gamma-synthase: RIU96_11275.
Nicotinamide D-ribonucleotide <=> NAD+. ATP + Nicotinamide D-ribonucleotide <=> Diphosphate + NAD+ (R00137, EC 2.7.7.18). Catalysed by nicotinate-nucleotide adenylyltransferase: nadD.
beta-D-Fructose 6-phosphate <=> alpha-D-Glucose 6-phosphate. alpha-D-Glucose 6-phosphate <=> beta-D-Fructose 6-phosphate (R02740, EC 5.3.1.9). Catalysed by glucose-6-phosphate isomerase: pgi.
3-Oxoacyl-[acyl-carrier protein] <=> (3R)-3-Hydroxyacyl-[acyl-carrier protein]. (3R)-3-Hydroxyacyl-[acyl-carrier protein] + NADP+ <=> 3-Oxoacyl-[acyl-carrier protein] + NADPH + H+ (R02767, EC 1.1.1.100). Catalysed by 3-oxoacyl-[acyl-carrier protein] reductase: RIU96_10405.
UDP-N-acetylmuramoyl-L-alanine <=> UDP-N-acetylmuramoyl-L-alanyl-D-glutamate. ATP + UDP-N-acetylmuramoyl-L-alanine + D-Glutamate <=> ADP + Orthophosphate + UDP-N-acetylmuramoyl-L-alanyl-D-glutamate (R02783, EC 6.3.2.9). Catalysed by UDP-N-acetylmuramoylalanine--D-glutamate ligase: murD (RIU96_10180).
UDP-N-acetylmuramoyl-L-alanyl-gamma-D-glutamyl-L-lysine <=> UDPMurNAc(oyl-L-Ala-D-gamma-Glu-L-Lys-D-Ala-D-Ala). ATP + UDP-N-acetylmuramoyl-L-alanyl-gamma-D-glutamyl-L-lysine + D-Alanyl-D-alanine <=> ADP + Orthophosphate + UDPMurNAc(oyl-L-Ala-D-gamma-Glu-L-Lys-D-Ala-D-Ala) (R04573, EC 6.3.2.10). Catalysed by UDP-N-acetylmuramoyl-tripeptide--D-alanyl-D-alanine ligase: murF.
UDPMurNAc(oyl-L-Ala-D-gamma-Glu-L-Lys-D-Ala-D-Ala) <=> MurAc(oyl-L-Ala-D-gamma-Glu-L-Lys-D-Ala-D-Ala)-diphospho-undecaprenol. UDPMurNAc(oyl-L-Ala-D-gamma-Glu-L-Lys-D-Ala-D-Ala) + di-trans,poly-cis-Undecaprenyl phosphate <=> UMP + MurAc(oyl-L-Ala-D-gamma-Glu-L-Lys-D-Ala-D-Ala)-diphospho-undecaprenol (R05629, EC 2.7.8.13). Catalysed by phospho-N-acetylmuramoyl-pentapeptide-transferase: mraY.
XTP <=> Xanthosine 5'-phosphate. XTP + H2O <=> Xanthosine 5'-phosphate + Diphosphate (R02720, EC 3.6.1.66). Catalysed by XTP/dITP diphosphohydrolase: rdgB.
Pantetheine <=> Pantetheine 4'-phosphate. ATP + Pantetheine <=> ADP + Pantetheine 4'-phosphate (R02971, EC 2.7.1.33). Catalysed by type I pantothenate kinase: coaA.
UDP-N-acetylmuramoyl-L-alanine <=> UDP-N-acetylmuramate. ATP + UDP-N-acetylmuramate + L-Alanine <=> ADP + Orthophosphate + UDP-N-acetylmuramoyl-L-alanine (R03193, EC 6.3.2.8). Catalysed by UDP-N-acetylmuramate--alanine ligase: murC (RIU96_10165).
O-Acetyl-L-homoserine <=> L-Cystathionine. O-Acetyl-L-homoserine + L-Cysteine <=> L-Cystathionine + Acetate (R03217, EC 2.5.1.48). Catalysed by cystathionine gamma-synthase: RIU96_11275.
Carbamate <=> Carbamoyl phosphate. ATP + Carbamate <=> ADP + Carbamoyl phosphate (R01395, EC 6.3.5.5). Catalysed by carbamoyl-phosphate synthase large subunit: carB; carbamoyl-phosphate synthase small subunit: carA.
L-Selenocysteine <=> L-Alanine + Hydrogen selenide. L-Selenocysteine + Reduced acceptor <=> Hydrogen selenide + L-Alanine + Acceptor (R03599, EC 4.4.1.16). Catalysed by cysteine desulfurase / selenocysteine lyase: RIU96_08540.
Glutaminyl-tRNA <=> L-Glutamyl-tRNA(Gln). Glutaminyl-tRNA + L-Glutamate + Orthophosphate + ADP <=> L-Glutamyl-tRNA(Gln) + L-Glutamine + ATP + H2O (R03905, EC 6.3.5.7). Catalysed by aspartyl-tRNA(Asn)/glutamyl-tRNA(Gln) amidotransferase subunit A: gatA (RIU96_07365); aspartyl-tRNA(Asn)/glutamyl-tRNA(Gln) amidotransferase subunit B: gatB (RIU96_07390); aspartyl-tRNA(Asn)/glutamyl-tRNA(Gln) amidotransferase subunit C: gatC (RIU96_07360).
L-Selenocysteine <=> L-Selenocystathionine. O-Phosphorylhomoserine + L-Selenocysteine <=> L-Selenocystathionine + Orthophosphate (R04944, EC 2.5.1.48). Catalysed by cystathionine gamma-synthase: RIU96_11275.
Selenohomocysteine <=> L-Selenomethionine. Selenohomocysteine + 5-Methyltetrahydropteroyltri-L-glutamate <=> L-Selenomethionine + Tetrahydropteroyltri-L-glutamate (R09365, EC 2.1.1.14). Catalysed by 5-methyltetrahydropteroyltriglutamate--homocysteine methyltransferase: metE.
L-Selenomethionine <=> Selenomethionyl-tRNA(Met). ATP + L-Selenomethionine + tRNA(Met) <=> AMP + Diphosphate + Selenomethionyl-tRNA(Met) (R04773, EC 6.1.1.10). Catalysed by methionyl-tRNA synthetase: metG (RIU96_06005).
L-Selenocysteine <=> L-Selenocystathionine. O-Succinyl-L-homoserine + L-Selenocysteine <=> L-Selenocystathionine + Succinate (R04946, EC 2.5.1.48). Catalysed by cystathionine gamma-synthase: RIU96_11275.

Other genes on the map
atpB (RIU96_07195): F-type H+-transporting ATPase subunit a [K02108]
atpA (RIU96_07215): F-type H+/Na+-transporting ATPase subunit alpha [K02111; EC 7.1.2.2, 7.2.2.1]
atpD (RIU96_07225): F-type H+/Na+-transporting ATPase subunit beta [K02112; EC 7.1.2.2, 7.2.2.1]
ctaD (RIU96_11690): cytochrome c oxidase subunit I [K02274; EC 7.1.1.9]
RIU96_10300: ubiquinol-cytochrome c reductase iron-sulfur subunit [K03890; EC 7.1.1.8]
pks13 (RIU96_01240): polyketide synthase 13 [K12437]

Modules complete in this genome
Valine/isoleucine biosynthesis, pyruvate => valine / 2-oxobutanoate => isoleucine (M00019)
Serine biosynthesis, glycerate-3P => serine (M00020)
Cysteine biosynthesis, serine => cysteine (M00021)
Tryptophan biosynthesis, chorismate => tryptophan (M00023)
Histidine biosynthesis, PRPP => histidine (M00026)
Ornithine biosynthesis, glutamate => ornithine (M00028)
De novo purine biosynthesis, PRPP + glutamine => IMP (M00048)
Adenine ribonucleotide biosynthesis, IMP => ADP,ATP (M00049)
Deoxyribonucleotide biosynthesis, ADP/GDP/CDP/UDP => dATP/dGTP/dCTP/dUTP (M00053)
beta-Oxidation, acyl-CoA synthesis (M00086)
Histidine degradation, histidine => N-formiminoglutamate => glutamate (M00045)
Citrate cycle, first carbon oxidation, oxaloacetate => 2-oxoglutarate (M00010)
Citrate cycle, second carbon oxidation, 2-oxoglutarate => oxaloacetate (M00011)
Glyoxylate cycle (M00012)
Glycolysis, core module involving three-carbon compounds (M00002)
Gluconeogenesis, oxaloacetate => fructose-6P (M00003)
Pentose phosphate pathway, oxidative phase, glucose-6P => ribulose-5P (M00006)
Glycolysis (Embden-Meyerhof pathway), glucose => pyruvate (M00001)
Pantothenate biosynthesis, valine/L-aspartate => pantothenate (M00119)
Pentose phosphate pathway, non-oxidative phase, fructose-6P => ribose-5P (M00007)
Proline biosynthesis, glutamate => proline (M00015)
Lysine biosynthesis, succinyl-DAP pathway, aspartate => lysine (M00016)
Coenzyme A biosynthesis, pantothenate => CoA (M00120)
C5 isoprenoid biosynthesis, non-mevalonate pathway (M00096)
Cytochrome bc1 complex respiratory unit (M00151)
Cytochrome c oxidase, prokaryotes (M00155)
UDP-Glc biosynthesis, Glc => UDP-Glc (M00549)
Glycine cleavage system (M00621)
Isoleucine biosynthesis, threonine => 2-oxobutanoate => isoleucine (M00570)
F-type ATPase, prokaryotes and chloroplasts (M00157)
Phosphate acetyltransferase-acetate kinase pathway, acetyl-CoA => acetate (M00579)
Leucine biosynthesis, 2-oxoisovalerate => 2-oxoisocaproate (M00432)
Fatty acid biosynthesis, elongation (M00083)
Pyruvate oxidation, pyruvate => acetyl-CoA (M00307)
dTDP-L-Rha biosynthesis, Glc-1P => dTDP-L-Rha (M00793)
Lipoic acid biosynthesis, plants and bacteria, octanoyl-ACP => dihydrolipoyl-E2/H (M00881)
Pyrimidine deoxyribonucleotide biosynthesis, UDP => dTTP (M00938)
UDP-GlcNAc biosynthesis, prokaryotes, Fru-6P => UDP-GlcNAc (M00909)
Pyridoxal phosphate biosynthesis, R5P + glyceraldehyde-3P + glutamine => pyridoxal-P (M00916)
UDP-MurNAc biosynthesis, Fru-6P => UDP-MurNAc (M00995)
Mycolic acid biosynthesis, meromycolic acid + alpha-carboxyacyl-CoA + trehalose => TMM => TDM/mAGP/GMM (M00887)
UDP-Galf biosynthesis, UDP-Glc => UDP-Galf (M01004)
Methylcitrate cycle (M00982)
GDP-Man biosynthesis, Fru-6P => GDP-Man (M01000)
